One subsystem of Path2Models BMID000000140470, a genome-scale metabolic model of Shewanella loihica (strain ATCC BAA-1088 / PV-4): 35 reactions and 39 genes.
The model assigns no subsystems; reactions are grouped by the KEGG pathway of their KEGG reaction, so a group may be only a fragment of its pathway. Arrows are two-way because the pipeline did not curate directions.

reaction | equation | compartment | EC | gene rule | PMID
succinyl-CoA:acetoacetate CoA-transferase | acetoacetate + succinyl-CoA(5-) <=> acetoacetyl-CoA(4-) + succinate(2-) | intracellular | 2.8.3.5 | Shew_2575 or Shew_2576 | -
Acetyl-CoA:acetyl-CoA C-acetyltransferase | CoA + acetoacetyl-CoA(4-) <=> 2 acetyl-CoA(4-) | intracellular | 2.3.1.16, 2.3.1.9 | Shew_1667 or Shew_2858 | -
(S)-3-hydroxy-3-methylglutaryl-CoA acetoacetate-lyase (acetyl-CoA-forming) | acetoacetate + acetyl-CoA(4-) <=> (3S)-3-hydroxy-3-methylglutaryl-CoA(5-) | intracellular | 4.1.3.4 | Shew_2574 | -
(S)-3-Hydroxy-3-methylglutaryl-CoA hydro-lyase (trans-3-methylglutaconyl-CoA-forming) | H2O + 3-methylglutaconyl-CoA <=> (3S)-3-hydroxy-3-methylglutaryl-CoA(5-) | intracellular | 4.2.1.18 | Shew_2572 | -
acetyl-CoA:propanoyl-CoA 2-C-acetyltransferase | CoA + 2-methylacetoacetyl-CoA(4-) <=> acetyl-CoA(4-) + propionyl-CoA(4-) | intracellular | 2.3.1.16, 2.3.1.9 | Shew_0018 or Shew_2426 | -
(S)-Methylmalonate semialdehyde:NAD+ oxidoreductase (CoA-propanoylating) | CoA + NAD(+) + (S)-methylmalonate semialdehyde <=> NADH(2-) + CO(2) + propionyl-CoA(4-) | intracellular | 1.2.1.27 | Shew_0965 or Shew_1668 | -
R07603 | 2 H(+) + (S)-3-methyl-2-oxovalerate + Thiamine diphosphate <=> CO(2) + 2-Methyl-1-hydroxybutyl-TPP | intracellular | 1.2.4.4 | Shew_0901 or Shew_1925 or Shew_1926 or Shew_1927 or Shew_3429 | -
R07604 | H(+) + [Dihydrolipoyllysine-residue (2-methylpropanoyl)transferase] S-(2-methylbutanoyl)dihydrolipoyllysine + Thiamine diphosphate <=> 2-Methyl-1-hydroxybutyl-TPP + Enzyme N6-(lipoyl)lysine | intracellular | 1.2.4.4 | Shew_0901 or Shew_1925 or Shew_1926 or Shew_1927 or Shew_3429 | -
enzyme N6-(dihydrolipoyl)lysine:NAD+ oxidoreductase | H(+) + NADH(2-) + Enzyme N6-(lipoyl)lysine <=> dihydrolipoylprotein + NAD(+) | intracellular | 1.8.1.4 | Shew_3429 or Shew_1655 or Shew_1656 or Shew_0901 or Shew_1925 or Shew_1926 or Shew_1927 or Shew_3430 or Shew_3431 | -
(S)-2-methylbutanoyl-CoA:enzyme N6-(dihydrolipoyl)lysine S-(2-methylbutanoyl)transferase | dihydrolipoylprotein + 2-methylbutanoyl-CoA <=> CoA + [Dihydrolipoyllysine-residue (2-methylpropanoyl)transferase] S-(2-methylbutanoyl)dihydrolipoyllysine | intracellular | 2.3.1.168 | Shew_1927 or Shew_0901 or Shew_1925 or Shew_1926 or Shew_3429 | -
2-methylpropanoyl-CoA:enzyme N6-(dihydrolipoyl)lysine S-(2-methylpropanoyl)transferase | dihydrolipoylprotein + isobutyryl-CoA <=> CoA + [Dihydrolipoyllysine-residue (2-methylpropanoyl)transferase] S-(2-methylpropanoyl)dihydrolipoyllysine | intracellular | 2.3.1.168 | Shew_1927 | -
R07600 | H(+) + [Dihydrolipoyllysine-residue (2-methylpropanoyl)transferase] S-(2-methylpropanoyl)dihydrolipoyllysine + Thiamine diphosphate <=> 2-Methyl-1-hydroxypropyl-TPP + Enzyme N6-(lipoyl)lysine | intracellular | 1.2.4.4 | Shew_0901 or Shew_1925 or Shew_1926 | -
R07599 | 2 H(+) + 3-methyl-2-oxobutanoate + Thiamine diphosphate <=> CO(2) + 2-Methyl-1-hydroxypropyl-TPP | intracellular | 1.2.4.4 | Shew_0901 or Shew_1925 or Shew_1926 | -
R07601 | 2 H(+) + 4-methyl-2-oxopentanoate + Thiamine diphosphate <=> CO(2) + 3-Methyl-1-hydroxybutyl-TPP | intracellular | 1.2.4.4 | Shew_0901 or Shew_1925 or Shew_1926 | -
R07602 | H(+) + [Dihydrolipoyllysine-residue (2-methylpropanoyl)transferase] S-(3-methylbutanoyl)dihydrolipoyllysine + Thiamine diphosphate <=> 3-Methyl-1-hydroxybutyl-TPP + Enzyme N6-(lipoyl)lysine | intracellular | 1.2.4.4 | Shew_0901 or Shew_1925 or Shew_1926 | -
3-methylbutanoyl-CoA:enzyme N6-(dihydrolipoyl)lysine S-(3-methylbutanoyl)transferase | dihydrolipoylprotein + isovaleryl-CoA <=> CoA + [Dihydrolipoyllysine-residue (2-methylpropanoyl)transferase] S-(3-methylbutanoyl)dihydrolipoyllysine | intracellular | 2.3.1.168 | Shew_1927 | -
(3R)-beta-leucine:NAD+ oxidoreductase(deaminating) | H2O + (3R)-beta-leucine zwitterion + NAD(+) <=> H(+) + NADH(2-) + NH4(+) + 3-oxo-4-methylpentanoate | intracellular | 1.4.1.9 | Shew_1555 | -
L-leucine:NAD+ oxidoreductase (deaminating) | H(+) + NADH(2-) + NH4(+) + 4-methyl-2-oxopentanoate <=> L-leucine zwitterion + H2O + NAD(+) | intracellular | 1.4.1.9 | Shew_1555 or Shew_0278 or Shew_0291 | -
L-Leucine:2-oxoglutarate aminotransferase | 4-methyl-2-oxopentanoate + L-glutamate <=> L-leucine zwitterion + 2-oxoglutarate | intracellular | 2.6.1.42, 2.6.1.6, 2.6.1.67 | Shew_0278 or Shew_0291 or Shew_1555 or MetaCyc_GHQJ_291_MONOMER or MetaCyc_GHQJ_304_MONOMER | -
L-Valine:2-oxoglutarate aminotransferase | 3-methyl-2-oxobutanoate + L-glutamate <=> L-valine zwitterion + 2-oxoglutarate | intracellular | 2.6.1.42, 2.6.1.6 | Shew_0278 or Shew_0291 or Shew_1555 or Shew_1914 or MetaCyc_GHQJ_291_MONOMER or MetaCyc_GHQJ_304_MONOMER | -
L-Isoleucine:2-oxoglutarate aminotransferase | 2-oxoglutarate + L-isoleucine zwitterion <=> (S)-3-methyl-2-oxovalerate + L-glutamate | intracellular | 2.6.1.42, 2.6.1.67 | Shew_0278 or Shew_0291 or Shew_1555 or MetaCyc_GHQJ_291_MONOMER or MetaCyc_GHQJ_304_MONOMER | -
L-Isoleucine:oxygen oxidoreductase (deaminating) | H2O + L-isoleucine zwitterion + dioxygen <=> NH4(+) + hydrogen peroxide + (S)-3-methyl-2-oxovalerate | intracellular | 1.4.3.2 | Shew_0278 or Shew_0291 | -
L-Valine:NAD+ oxidoreductase(deaminating) | H(+) + NADH(2-) + NH4(+) + 3-methyl-2-oxobutanoate <=> L-valine zwitterion + H2O + NAD(+) | intracellular | 1.4.1.23, 1.4.1.9 | Shew_1555 or Shew_0278 or Shew_0291 or Shew_1914 | -
3-Hydroxy-2-methylpropanoate:NAD+ oxidoreductase | 3-hydroxy-2-isobutyrate + NAD(+) <=> H(+) + NADH(2-) + (S)-methylmalonate semialdehyde | intracellular | 1.1.1.31, 1.1.1.35 | Shew_0019 or Shew_2425 or Shew_1672 or MetaCyc_GHQJ_1728_MONOMER | -
(S)-Methylmalonate semialdehyde:NAD+ oxidoreductase | H2O + NAD(+) + (S)-methylmalonate semialdehyde <=> 2 H(+) + NADH(2-) + methylmalonate(2-) | intracellular | 1.2.1.3 | Shew_3574 | -
(2S,3S)-3-hydroxy-2-methylbutanoyl-CoA:NAD+ oxidoreductase | H(+) + NADH(2-) + 2-methylacetoacetyl-CoA(4-) <=> (2S,3S)-3-hydroxy-2-methylbutanoyl-CoA(4-) + NAD(+) | intracellular | 1.1.1.178, 1.1.1.35 | Shew_0019 or Shew_2425 | -
(2S,3S)-3-Hydroxy-2-methylbutanoyl-CoA hydro-liase | H2O + 2-methylbut-2-enoyl-CoA <=> (2S,3S)-3-hydroxy-2-methylbutanoyl-CoA(4-) | intracellular | 4.2.1.17 | Shew_0019 or Shew_2425 | -
L-3-amino-isobutanoate:2-oxoglutarate aminotransferase | 2-oxoglutarate + (S)-3-aminoisobutyric acid zwitterion <=> L-glutamate + (S)-methylmalonate semialdehyde | intracellular | 2.6.1.22 | Shew_3172 or MetaCyc_GHQJ_3277_MONOMER | -
L-Alanine:3-oxopropanoate aminotransferase | L-alanine zwitterion + (S)-methylmalonate semialdehyde <=> (S)-3-aminoisobutyric acid zwitterion + pyruvate | intracellular | 2.6.1.18 | Shew_0966 | -
3-Methylcrotonoyl-CoA:carbon-dioxide ligase (ADP-forming) | H(+) + ADP + phosphate + 3-methylglutaconyl-CoA <=> ATP + 3-methylbut-2-enoyl-CoA + bicarbonate | intracellular | 6.4.1.4 | Shew_2571 or Shew_2573 | -
3-Hydroxyisopentyl-CoA hydro-lyase | H2O + 3-methylbut-2-enoyl-CoA <=> 3-hydroxyisovaleryl-CoA | intracellular | 4.2.1.17 | Shew_0019 or Shew_2425 | -
3-methylbutanoyl-CoA:(acceptor) 2,3-oxidoreductase | H(+) + isovaleryl-CoA + FAD <=> H(+) + FADH2 + 3-methylbut-2-enoyl-CoA | intracellular | 1.3.8.4, 1.3.8.7, 1.3.99.10, 1.3.99.3 | Shew_2570 or Shew_2860 or Shew_3003 | -
(S)-3-Hydroxyisobutyryl-CoA hydro-lyase | H2O + methacrylyl-CoA <=> (S)-3-hydroxyisobutyryl-CoA | intracellular | 4.2.1.17 | Shew_0019 or Shew_2425 | -
2-methylpropanoyl-CoA:(acceptor) 2,3-oxidoreductase | AH2 + methacrylyl-CoA <=> isobutyryl-CoA + an oxidized electron acceptor | intracellular | 1.3.8.1, 1.3.8.7, 1.3.99.-, 1.3.99.12 | Shew_2860 or Shew_3003 or Shew_2868 | -
(S)-2-methylbutanoyl-CoA:acceptor 2,3-oxidoreductase | AH2 + 2-methylbut-2-enoyl-CoA <=> 2-methylbutanoyl-CoA + an oxidized electron acceptor | intracellular | 1.3.8.1, 1.3.8.7, 1.3.99.12, 1.3.99.2, 1.3.99.3 | Shew_2860 or Shew_3003 or Shew_2868 | -

Subsystem: Valine, leucine and isoleucine degradation